ketolysis in an organism or community that the file does not name
Subsystem of IAI1 (PaulineGHG/aucomana), a genome-scale metabolic model of an organism or community that the file does not name. It holds 3 reactions and 8 genes.

- (R)-3-hydroxybutanoate + NAD+ <=> NADH + H+ + acetoacetate in the cytosol. putative D-beta-hydroxybutyrate dehydrogenase, encoded by ECIAI1_1486.
- succinyl-CoA + acetoacetate <=> acetoacetyl-CoA + succinate in the cytosol. succinyl-CoA:3-ketoacid-coenzyme A transferase, encoded by (ECIAI1_1491) or (ECIAI1_1490).
- 2 acetyl-CoA <=> CoA + acetoacetyl-CoA in the cytosol. putative acetyl-CoA acetyltransferase, encoded by (ECIAI1_4038) or (ECIAI1_2419) or (ECIAI1_1397) or (ECIAI1_1489 and ECIAI1_2954).